# Cardiolipin Biosynthesis CL(18:1(11Z)/16:0/18:1(11Z)/20:4(5Z,8Z,11Z,14Z)) (SMP0093892, PW094913)

Organism: Rattus norvegicus
Category: Metabolic

## Description
Cardiolipin (CL) is an important component of the inner mitochondrial membrane where it constitutes about 20% of the total lipid composition. It is essential for the optimal function of numerous enzymes that are involved in mitochondrial energy metabolism (Wikipedia). Cardiolipin biosynthesis occurs mainly in the mitochondria, but there also exists an alternative synthesis route for CDP-diacylglycerol that takes place in the endoplasmic reticulum. This second route may supplement this pathway. All membrane-localized enzymes are coloured dark green in the image. First, dihydroxyacetone phosphate (or glycerone phosphate) from glycolysis is used by the cytosolic enzyme glycerol-3-phosphate dehydrogenase [NAD(+)] to synthesize sn-glycerol 3-phosphate. Second, the mitochondrial outer membrane enzyme glycerol-3-phosphate acyltransferase esterifies an acyl-group to the sn-1 position of sn-glycerol 3-phosphate to form 1-acyl-sn-glycerol 3-phosphate (lysophosphatidic acid or LPA). Third, the enzyme 1-acyl-sn-glycerol-3-phosphate acyltransferase converts LPA into phosphatidic acid (PA or 1,2-diacyl-sn-glycerol 3-phosphate) by esterifying an acyl-group to the sn-2 position of the glycerol backbone. PA is then transferred to the inner mitochondrial membrane to continue cardiolipin synthesis. Fourth, magnesium-dependent phosphatidate cytidylyltransferase catalyzes the conversion of PA into CDP-diacylglycerol. Fifth, CDP-diacylglycerol--glycerol-3-phosphate 3-phosphatidyltransferase synthesizes phosphatidylglycerophosphate (PGP). Sixth, phosphatidylglycerophosphatase and protein-tyrosine phosphatase dephosphorylates PGP to form phosphatidylglycerol (PG). Last, cardiolipin synthase catalyzes the synthesis of cardiolipin by transferring a phosphatidyl group from a second CDP-diacylglycerol to PG. It requires a divalent metal cation cofactor.

## Proteins
Phosphatidate cytidylyltransferase (Cds2, G3V8W2); Phosphatidylglycerophosphatase and protein-tyrosine phosphatase 1 (Ptpmt1, G3V7B6); CDP-diacylglycerol--glycerol-3-phosphate 3-phosphatidyltransferase (Pgs1, D4A5W8); Cardiolipin synthase (CMP-forming) (Crls1, Q5U2V5); Glycerol-3-phosphate dehydrogenase [NAD(+)] (Gpd1l, D3ZAP9); Glycerol-3-phosphate acyltransferase 2, mitochondrial (Gpat2, D3ZI76); 1-acylglycerol-3-phosphate O-acyltransferase 1

## Metabolites
CDP-DG(18:1(11Z)/16:0); CDP-DG(18:1(11Z)/20:4(5Z,8Z,11Z,14Z)); CL(18:1(11Z)/16:0/18:1(11Z)/20:4(5Z,8Z,11Z,14Z)); Coenzyme A; Cytidine monophosphate; Cytidine triphosphate; Dihydroxyacetone phosphate; Glycerol 3-phosphate; Hydrogen Ion; LPA(18:1(11Z)/0:0); NAD; NADH; PA(18:1(11Z)/16:0); PG(18:1(11Z)/16:0); PGP(18:1(11Z)/16:0); Palmityl-CoA; Phosphate; Pyrophosphate; Water; cis-Vaccenoyl-CoA

## Steps
1. NADH + Dihydroxyacetone phosphate + Hydrogen Ion => NAD + Glycerol 3-phosphate; catalysed by Glycerol-3-phosphate dehydrogenase [NAD(+)], cytoplasmic (Gpd1l)
2. Glycerol 3-phosphate + cis-Vaccenoyl-CoA => Coenzyme A + LPA(18:1(11Z)/0:0); catalysed by Glycerol-3-phosphate acyltransferase 2, mitochondrial (Gpat2)
3. Palmityl-CoA + LPA(18:1(11Z)/0:0) => Coenzyme A + PA(18:1(11Z)/16:0); catalysed by 1-acylglycerol-3-phosphate O-acyltransferase 1
4. Transport: PA(18:1(11Z)/16:0) [Mitochondrial Outer Membrane] => PA(18:1(11Z)/16:0) [Mitochondrial Inner Membrane]
5. Cytidine triphosphate + PA(18:1(11Z)/16:0) => CDP-DG(18:1(11Z)/16:0) + Pyrophosphate; catalysed by Phosphatidate cytidylyltransferase (Cds2); EC 2.7.7.41
6. CDP-DG(18:1(11Z)/16:0) + Glycerol 3-phosphate => Cytidine monophosphate + PGP(18:1(11Z)/16:0); catalysed by CDP-diacylglycerol--glycerol-3-phosphate 3-phosphatidyltransferase (Pgs1); EC 2.7.8.5
7. Water + PGP(18:1(11Z)/16:0) => PG(18:1(11Z)/16:0) + Phosphate; catalysed by Phosphatidylglycerophosphatase and protein-tyrosine phosphatase 1 (Ptpmt1)
8. PG(18:1(11Z)/16:0) + CDP-DG(18:1(11Z)/20:4(5Z,8Z,11Z,14Z)) => Cytidine monophosphate + CL(18:1(11Z)/16:0/18:1(11Z)/20:4(5Z,8Z,11Z,14Z)); catalysed by Cardiolipin synthase (CMP-forming) (Crls1)

## Linked pathways
Glycolysis via Dihydroxyacetone phosphate